One subsystem of GCA_900200035.1 (dienerlab/2026_strain_course), a genome-scale metabolic model of an organism or community that the file does not name: 8 reactions and 8 genes.

1. hydrogen-carbonate:L-glutamine amido-ligase (ADP-forming, carbamate-phosphorylating), EC 6.3.5.5
   H2O + 2 ATP + L-Glutamine + H2CO3 => Phosphate + 2 H+ + 2 ADP + L-Glutamate + Carbamoylphosphate  (cytosol)
   Genes: FZTC01000014_1_190 and FZTC01000014_1_191

2. Carbamoyl-phosphate:L-aspartate carbamoyltransferase, EC 2.1.3.2
   Carbamoylphosphate + L-Aspartate <=> Phosphate + H+ + N-Carbamoyl-L-aspartate  (cytosol)
   Genes: FZTC01000010_1_118 or FZTC01000010_1_119

3. (S)-Dihydroorotate amidohydrolase, EC 3.5.2.3
   H2O + S-Dihydroorotate <=> H+ + N-Carbamoyl-L-aspartate  (cytosol)
   Genes: FZTC01000017_1_171

4. rxn07456, EC 6.3.5.5
   NH3 + 2 ATP + H2CO3 => Phosphate + 2 H+ + 2 ADP + Carbamoylphosphate  (cytosol)
   Genes: FZTC01000014_1_190 and FZTC01000014_1_191

5. (S)-dihydroorotate:quinone oxidoreductase, EC 1.3.5.2
   S-Dihydroorotate + Ubiquinone-8 => Orotate + Ubiquinol-8  (cytosol)
   Genes: FZTC01000015_1_906

6. Orotidine-5'-phosphate:diphosphate phospho-alpha-D-ribosyl-transferase, EC 2.4.2.10
   PRPP + Orotate => PPi + H+ + Orotidylic acid  (cytosol)
   Genes: FZTC01000053_1_78

7. orotidine-5'-phosphate carboxy-lyase (UMP-forming), EC 4.1.1.23
   H+ + Orotidylic acid => CO2 + UMP  (cytosol)
   Genes: FZTC01000017_1_360

8. 5-fluorouridine monophosphate:diphosphate phospho-alpha-D-ribosyl-transferase, EC 2.4.2.10
   PRPP + 5-FU => PPi + 5-Fluorouridine monophosphate  (cytosol)
   Genes: FZTC01000053_1_78

Genes: FZTC01000014_1_190, FZTC01000014_1_191, FZTC01000017_1_360, FZTC01000010_1_118, FZTC01000010_1_119, FZTC01000053_1_78, FZTC01000017_1_171, FZTC01000015_1_906

Subsystem: UMP biosynthesis II